A KEGG organism pathway
Organism: Pseudomonas aeruginosa YL84 (Prokaryotes > Bacteria > other Gammaproteobacteria > Pseudomonas)
Derived from the reference map by orthology, which does not show that the pathway is active here.

[Interactions and regulation (reference wiring, genes placed by orthology)]
  UDPMurNAc(oyl-L-Ala-D-gamma-Glu-L-Lys-D-Ala-D-Ala) inhibits AI22_29340 [ampR].
  Colistin (INN)/Polymyxin B (INN) indirectly activates AI22_17015 [parS].
  AI22_17015 [parS] activates AI22_17020 [parR] by phosphorylation.
  AI22_17020 [parR] represses expression of AI22_12320 [oprD]/AI22_02940 [oprD]/AI22_21815 [oprD].
  AI22_17020 [parR] induces expression of AI22_18180 [mexX] and AI22_18175 [mexY].
  AI22_12320 [oprD]/AI22_02940 [oprD]/AI22_21815 [oprD] activates beta-Lactam antibiotics.
  beta-Lactam antibiotics inhibits AI22_06650 [mrcA], AI22_28800 [mrdA], AI22_10065 [ftsI]/AI22_19595 [ftsI] and the complex of AI22_10285 [acrB]/AI22_01740 [acrB]/AI22_18175 [mexY] + AI22_10290 [acrA]/AI22_01745 [acrA]/AI22_18180 [mexX] + AI22_07015 [tolC] group (AI22_07015 [tolC], AI22_29515 [tolC], AI22_09155 [tolC], AI22_01735 [oprM]).
  beta-Lactam antibiotics indirectly activates AI22_10190 [ampG]/AI22_00180 [ampG].
  AI22_10190 [ampG]/AI22_00180 [ampG] indirectly activates AI22_23505 [nagZ].
  AI22_23505 [nagZ] indirectly inhibits AI22_29340 [ampR].
  AI22_27100 [nalC] represses expression of AI22_27090 [armR].
  AI22_27090 [armR] indirectly inhibits AI22_01750 [mexR].
  AI22_01750 [mexR] represses expression of AI22_10290 [acrA]/AI22_01745 [acrA], AI22_10285 [acrB]/AI22_01740 [acrB] and AI22_01735 [oprM].
  AI22_04440 [rtcB] indirectly inhibits AI22_18185 [mexZ].
  AI22_18185 [mexZ] represses expression of AI22_18180 [mexX] and AI22_18175 [mexY].
  AI22_26360 [nalD] represses expression of AI22_10290 [acrA]/AI22_01745 [acrA], AI22_10285 [acrB]/AI22_01740 [acrB] and AI22_01735 [oprM].
  ampC inhibits beta-Lactam antibiotics.
  AI22_04225 [blaOXA-50] inhibits beta-Lactam antibiotics.

[Genes]
  AI22_12320: porin [K18093; EC 3.4.21.-]
  AI22_02940: porin [K18093; EC 3.4.21.-]
  AI22_21815: membrane protein [K18093; EC 3.4.21.-]
  AI22_10190: permease [K08218]
  AI22_00180: MFS transporter [K08218]
  AI22_23505: beta-hexosaminidase [K01207; EC 3.2.1.52]
  AI22_29340: LysR family transcriptional regulator [K17850]
  AI22_17015: ATPase [K18072; EC 2.7.13.3]
  AI22_17020: transcriptional regulator [K18073]
  AI22_04440: release factor H-coupled RctB family protein [K18148]
  AI22_18185: TetR family transcriptional regulator [K18129]
  AI22_18180: hemolysin D [K18094]
  AI22_18175: hydrogenase expression protein HypA [K18095]
  AI22_27100: TetR family transcriptional regulator [K18130]
  AI22_27090: antirepressor [K18150]
  AI22_01750: MarR family transcriptional regulator [K18131]
  AI22_26360: TetR family transcriptional regulator [K18135]
  AI22_10290: RND transporter [K03585]
  AI22_01745: hemolysin D [K03585]
  AI22_10285: acriflavine resistance protein B [K18138]
  AI22_01740: multidrug transporter [K18138]
  AI22_01735: multidrug transporter [K18139]
  AI22_07015: channel protein TolC [K12340]
  AI22_29515: membrane protein [K12340]
  AI22_09155: membrane protein [K12340]
  AI22_06650: peptidase [K05366; EC 2.4.99.28, 3.4.16.4]
  AI22_28800: penicillin-binding protein 2 [K05515; EC 3.4.16.4]
  AI22_10065: cell division protein [K03587; EC 3.4.16.4]
  AI22_19595: cell division protein [K03587; EC 3.4.16.4]
  ampC (AI22_29345): beta-lactamase [K20320; EC 3.5.2.6]
  AI22_04225: beta-lactamase [K18973; EC 3.5.2.6]

This pathway is beta-Lactam resistance - Pseudomonas aeruginosa YL84.
KEGG pathway paeg01501
Class: Human Diseases > Drug resistance: antimicrobial

The beta-lactam antibiotics are the most widely used group of antibiotics, which exert their effect by interfering with the structural crosslinking of peptidoglycans in bacterial cell walls. Over the past decades, a rapid increase in the number of beta-lactam-resistant clinical isolates is observed. Bacterial resistance to beta-lactam antibiotics can be achieved by any of the following strategies: producing inactivating enzymes called beta-lactamases, altering the beta-lactam targets of penicillin-binding proteins (PBPs), reducing transport of beta-lactams into the periplasmic space via changes in porins, and using the mechanisms for exclusion of beta-lactams by way of efflux pumps. Resistance may result from intrinsic properties of organisms, through gene mutations, and through plasmid- and transposon-specified genes.

[Related pathways]
  Peptidoglycan biosynthesis
